Heme synthesis in Escherichia coli str K 12 substr MG1655star
Subsystem of AGORA2 Escherichia coli str K 12 substr MG1655star, a genome-scale metabolic model of Escherichia coli str K 12 substr MG1655star, version 2.01. It holds 9 reactions and 8 genes.

1. Ferrochelatase, Cytosol
   Fe2+ + Protoporphyrin → 2 H+ + Protoheme  (cytosol)
   Genes: TAGB_RS02365

2. Heme O synthase, EC 2.5.1.-
   Farnesyl diphosphate + H2O + Protoheme → Heme O + Diphosphate  (cytosol)
   Genes: TAGB_RS02125

3. glutamate-1-semialdehyde aminotransferase, EC 5.4.3.8
   L-Glutamate 1-semialdehyde ⇌ 5-Amino-4-oxopentanoate  (cytosol)
   Genes: TAGB_RS00735

4. Porphobilinogen Synthase, EC 4.2.1.24
   2 5-Amino-4-oxopentanoate → 2 H2O + H+ + Porphobilinogen  (cytosol)
   Genes: TAGB_RS01835

5. Hydroxymethylbilane Synthase, EC 2.5.1.61, 4.3.1.8
   H2O + 4 Porphobilinogen → Hydroxymethylbilane + 4 Ammonium  (cytosol)
   Genes: TAGB_RS19185

6. Uroporphyrinogen-Iii Synthase, EC 4.2.1.75
   Hydroxymethylbilane → H2O + Uroporphyrinogen III  (cytosol)
   Genes: TAGB_RS19180

7. Uroporphyrinogen Decarboxylase (Uroporphyrinogen Iii), EC 4.1.1.37
   4 H+ + Uroporphyrinogen III → 4 CO2 + Coproporphyrinogen III  (cytosol)
   Genes: TAGB_RS20170

8. Coproporphyrinogen Oxidase (O2 Required), EC 1.3.3.3
   Coproporphyrinogen III + 2 H+ + O2 → 2 CO2 + 2 H2O + Protoporphyrinogen IX  (cytosol)
   Genes: TAGB_RS12300

9. uroporphyrinogen decarboxylase (uroporphyrinogen I), EC 4.1.1.37
   UroporphyrinogenI + 4 H+ → 4 CO2 + Coproporphyrinogen I  (cytosol)
   Genes: TAGB_RS20170